640132.3 (emmamglass/ProbioticsAndWomensHealth): Lysine degradation
Organism: Segniliparus rotundus DSM 44985
3 reactions and 3 genes.
The model file names no subsystems; reactions are grouped by the subsystem or pathway that their identifiers have in BiGG, VMH, KEGG or MetaCyc, so a group may be only a fragment of its pathway.
Gene identifiers with a prefix, such as sci:B446_31510, appear to be sequence matches in KEGG and can belong to other species.

1. L-lysine 6-monooxygenase (NADPH), EC 1.14.13.59
   NADPH + O2 + L-Lysine → N6-Hydroxy-L-lysine + H2O + NADP  (cytosol)
   Genes: sci:B446_31510

2. Acetyl-CoA:N6-hydroxy-L-lysine 6-acetyltransferase, EC 2.3.1.102
   Acetyl-CoA + N6-Hydroxy-L-lysine → N6-Acetyl-N6-hydroxylysine + CoA  (cytosol)
   Genes: myo:OEM_28060

3. glutarate-semialdehyde:NAD+ oxidoreductase, EC 1.2.1.20
   5-Oxopentanoate + H2O + NAD ⇌ Glutarate + NADH + 2 H+  (cytosol)
   Genes: srt:Srot_0320